One subsystem of AGORA 1.03 Streptococcus intermedius JTH08, a genome-scale metabolic model of Streptococcus intermedius JTH08: 7 reactions and 8 genes.

reaction | equation | compartment | EC | gene rule | PMID
Alanine dehydrogenase (EC 1.4.1.1) | L-alanine + H2O + NAD+ <=> H+ + NADH + Ammonium + pyruvate | cytosol | - | g.27005.CDS.1398 | -
Alanine Racemase | L-alanine <=> D-alanine | cytosol | 5.1.1.1 | 591365.3.peg.1434 | -
D-alanine--D-alanine ligase (EC 6.3.2.4) | 2 D-alanine + ATP => ADP + D-Alanyl-D-alanine + H+ + phosphate | cytosol | - | unknown gene | -
N-Acetyl-L-Aspartate Amidohydrolase | N-acetyl-L-aspartate(2-) + H2O => acetate + L-aspartate(1-) | cytosol | 3.5.1.14, 3.5.1.15 | g.27005.CDS.1655 | -
L-aspartase | L-aspartate(1-) => Fumarate + Ammonium | cytosol | 4.3.1.1 | 591365.3.peg.293 | -
Aspartate Transaminase | 2-Oxoglutarate + L-aspartate(1-) <=> L-glutamate(1-) + Oxaloacetate | cytosol | 2.6.1.1 | 591365.3.peg.471 or 591365.3.peg.472 or 591365.3.peg.895 | -
L-Asparagine Amidohydrolase / Cyanoamino Acid Metabolism / Nitrogen Metabolism Ec:3.5.1.1 Ec:3.5.1.38 | L-asparagine + H2O => L-aspartate(1-) + Ammonium | cytosol | - | 591365.3.peg.1432 | -

Genes: g.27005.CDS.1398, 591365.3.peg.1434, 591365.3.peg.293, 591365.3.peg.471, 591365.3.peg.472, 591365.3.peg.895, g.27005.CDS.1655, 591365.3.peg.1432

Subsystem: Alanine and aspartate metabolism